Path2Models BMID000000141056: Citrate cycle (TCA cycle)
Organism: Xylella fastidiosa (strain Temecula1 / ATCC 700964)
23 reactions and 30 genes.
The model assigns no subsystems; reactions are grouped by the KEGG pathway of their KEGG reaction, so a group may be only a fragment of its pathway. Arrows are two-way because the pipeline did not curate directions.

reaction | equation | compartment | EC | gene rule | PMID
MNXR5404_i: oxalosuccinate carboxy-lyase (2-oxoglutarate-forming) | H(+) + oxalatosuccinate(3-) <=> CO(2) + 2-oxoglutarate | intracellular | 1.1.1.41, 1.1.1.42, 4.1.1.- | PD2056 or PD1973 or MetaCyc_GIX4_2056_MONOMER | -
MNXR59171_i: R00621 | 2 H(+) + 2-oxoglutarate + Thiamine diphosphate <=> CO(2) + 3-Carboxy-1-hydroxypropyl-ThPP | intracellular | 1.2.4.2 | PD0760 or PD0758 or PD0759 or PD1810 | -
MNXR59473_i: R03316 | [Dihydrolipoyllysine-residue succinyltransferase] S-succinyldihydrolipoyllysine + Thiamine diphosphate <=> 3-Carboxy-1-hydroxypropyl-ThPP + Enzyme N6-(lipoyl)lysine | intracellular | 1.2.4.2 | PD0760 or PD0758 or PD0759 or PD1810 | -
MNXR59470_i: R03270 | H(+) + [Dihydrolipoyllysine-residue acetyltransferase] S-acetyldihydrolipoyllysine + Thiamine diphosphate <=> 2-Hydroxyethyl-ThPP + Enzyme N6-(lipoyl)lysine | intracellular | 1.2.4.1 | PD1505 or PD0758 or PD1809 or PD1810 | -
MNXR59103_i: pyruvate:thiamin diphosphate acetaldehydetransferase (decarboxylating) | H(+) + H(+) + pyruvate + Thiamine diphosphate <=> CO(2) + 2-Hydroxyethyl-ThPP | intracellular | 1.2.4.1, 2.2.1.6, 4.1.1.1 | PD1505 or PD1044 or PD1045 or PD0758 or PD1809 or PD1810 or MetaCyc_GIX4_1505_MONOMER | -
MNXR31728_i: Isocitrate:NAD+ oxidoreductase (decarboxylating) | NAD(+) + isocitrate(3-) <=> NADH(2-) + CO(2) + 2-oxoglutarate | intracellular | 1.1.1.286, 1.1.1.41 | PD1973 or PD2056 | -
MNXR3972_i: 2-oxoglutarate:ferredoxin oxidoreductase (decarboxylating) | 2 H(+) + CO(2) + 2 reduced ferredoxin + succinyl-CoA(5-) <=> CoA + 2 oxidized ferredoxin + 2-oxoglutarate | intracellular | 1.2.7.3 | PD0758 or PD0759 or PD0760 or PD1810 | -
MNXR56605_i: pyruvate:ferredoxin 2-oxidoreductase (CoA-acetylating) | H(+) + CO(2) + reduced ferredoxin + acetyl-CoA(4-) <=> CoA + oxidized ferredoxin + pyruvate | intracellular | 1.2.7.-, 1.2.7.1 | PD0758 or PD1505 or PD1809 or PD1810 | -
MNXR4383_i: ATP:oxaloacetate carboxy-lyase (transphosphorylating;phosphoenolpyruvate-forming) | CO(2) + ADP + phosphoenolpyruvate <=> ATP + oxaloacetate | intracellular | 4.1.1.49 | - | -
MNXR1298_i: acetyl-CoA:oxaloacetate C-acetyltransferase (thioester-hydrolysing) | H2O + acetyl-CoA(4-) + oxaloacetate <=> H(+) + CoA + citrate | intracellular | 2.3.3.1, 2.3.3.3, 4.1.3.7 | PD0750 or MetaCyc_GIX4_750_MONOMER | -
MNXR443_i: citrate hydro-lyase (cis-aconitate-forming) | H2O + cis-aconitate(3-) <=> citrate | intracellular | 4.2.1.3, 4.2.1.4 | PD0234 or PD0236 or MetaCyc_GIX4_234_MONOMER or MetaCyc_GIX4_236_MONOMER | -
MNXR389_i: acetyl-CoA:oxaloacetate C-acetyltransferase [(pro-S)-carboxymethyl-forming, ADP-phosphorylating] | CoA + citrate + ATP <=> acetyl-CoA(4-) + oxaloacetate + ADP + phosphate | intracellular | 2.3.3.8, 4.1.3.6 | PD0750 | -
MNXR15075_i: acetyl-CoA:enzyme N6-(dihydrolipoyl)lysine S-acetyltransferase | dihydrolipoylprotein + acetyl-CoA(4-) <=> CoA + [Dihydrolipoyllysine-residue acetyltransferase] S-acetyldihydrolipoyllysine | intracellular | 2.3.1.12 | PD1809 or PD0758 or PD1505 or PD1810 | -
MNXR3464_i: (S)-malate:NAD+ oxidoreductase | H(+) + NADH(2-) + oxaloacetate <=> NAD(+) + (S)-malate | intracellular | 1.1.1.299, 1.1.1.37, 1.1.1.38 | PD0492 or MetaCyc_GIX4_492_MONOMER | -
MNXR2338_i: (S)-malate hydro-lyase (fumarate-forming) | H2O + fumarate(2-) <=> (S)-malate | intracellular | 4.2.1.2 | PD0763 or PD0947 or MetaCyc_GIX4_947_MONOMER or MetaCyc_GIX4_763_MONOMER | -
MNXR60456_i: enzyme N6-(dihydrolipoyl)lysine:NAD+ oxidoreductase | H(+) + NADH(2-) + Enzyme N6-(lipoyl)lysine <=> dihydrolipoylprotein + NAD(+) | intracellular | 1.8.1.4 | PD0758 or PD1810 or PD0759 or PD0760 or PD1505 or PD1809 | -
MNXR15076_i: succinyl-CoA:enzyme N6-(dihydrolipoyl)lysine S-succinyltransferase | dihydrolipoylprotein + succinyl-CoA(5-) <=> CoA + [Dihydrolipoyllysine-residue succinyltransferase] S-succinyldihydrolipoyllysine | intracellular | 2.3.1.61 | PD0759 or PD0758 or PD0760 or PD1810 | -
MNXR35657_i: Isocitrate:NADP+ oxidoreductase | H(+) + oxalatosuccinate(3-) + NADPH <=> NADP(+) + isocitrate(3-) | intracellular | 1.1.1.42 | PD2056 or PD1973 | -
MNXR30609_i: isocitrate hydro-lyase (cis-aconitate-forming) | H2O + cis-aconitate(3-) <=> isocitrate(3-) | intracellular | 4.2.1.3 | PD0234 or PD0236 | -
MNXR4958_i: Succinate:CoA ligase (ADP-forming) | ADP + phosphate + succinyl-CoA(5-) <=> CoA + succinate(2-) + ATP | intracellular | 6.2.1.4, 6.2.1.5 | PD1930 or PD1931 | -
MNXR55927_i: Succinate:CoA ligase (GDP-forming) | H(+) + CoA + succinate(2-) + GTP <=> GDP(2-) + phosphate + succinyl-CoA(5-) | intracellular | 6.2.1.4 | PD1930 or PD1931 | -
MNXR59181_i: Succinate:CoA ligase (IDP-forming) | H(+) + phosphate + IDP + succinyl-CoA(5-) <=> CoA + succinate(2-) + ITP(3-) | intracellular | 6.2.1.4 | PD1930 or PD1931 | -
MNXR35686_i: Succinate:ubiquinone oxidoreductase | succinate(2-) + Ubiquinone <=> Ubiquinol + fumarate(2-) | intracellular | 1.3.5.1 | PD0350 or PD0351 or PD0352 or PD0353 | -